fatty acid alpha-oxidation I (plants) in an organism or community that the file does not name
Subsystem of B_producta (DriesClose/Validation-PaRMMoSaHN), a genome-scale metabolic model of an organism or community that the file does not name. It holds 23 reactions and 2 genes.

- H2O + NADP + 2,5-Dioxopentanoate <-> 2 H+ + 2-Oxoglutarate + NADPH in the cytosol. 2,5-dioxopentanoate:NADP+ 5-oxidoreductase (EC 1.2.1.3, 1.1.1.70), encoded by OCPOBL_10960 or OCPOBL_13455.
- H2O + NAD + Acetaldehyde -> 2 H+ + NADH + Acetate in the cytosol. Acetaldehyde:NAD+ oxidoreductase (EC 1.2.1.3, 1.1.1.70), encoded by OCPOBL_10960 or OCPOBL_13455.
- 2 H+ + NADH + beta-Alanine <-> H2O + NAD + 3-Aminopropanal in the cytosol. 3-aminopropanal:NAD+ oxidoreductase (EC 1.2.1.3, 1.1.1.70), encoded by OCPOBL_10960 or OCPOBL_13455.
- H2O + NAD + D-Glyceraldehyde -> 2 H+ + NADH + Glycerate in the cytosol. D-Glyceraldehyde:NAD+ oxidoreductase (EC 1.2.1.3, 1.1.1.70), encoded by OCPOBL_10960 or OCPOBL_13455.
- H2O + NADP + 4-Aminobutanal -> 2 H+ + NADPH + GABA in the cytosol. 4-Aminobutyraldehyde:NAD+ oxidoreductase (EC 1.2.1.3, 1.1.1.70), encoded by OCPOBL_10960 or OCPOBL_13455.
- H2O + NAD + 4-Aminobutanal -> 2 H+ + NADH + GABA in the cytosol. 4-aminobutanal:NAD+ 1-oxidoreductase (EC 1.2.1.3, 1.1.1.70), encoded by OCPOBL_10960 or OCPOBL_13455.
- H2O + NAD + Indoleacetaldehyde <-> 2 H+ + NADH + Indoleacetate in the cytosol. Indole-3-acetaldehyde:NAD+ oxidoreductase (EC 1.2.1.3, 1.1.1.70), encoded by OCPOBL_10960 or OCPOBL_13455.
- H2O + NAD + 2-Propyn-1-al <-> 2 H+ + NADH + Propynoate in the cytosol. 2-Propyn-1-al:NAD+ oxidoreductase (EC 1.2.1.3, 1.1.1.70), encoded by OCPOBL_10960 or OCPOBL_13455.
- 2 H2O + NAD + Glucurone -> 3 H+ + NADH + D-Glucarate in the cytosol. D-Glucuronolactone:NAD+ oxidoreductase (EC 1.2.1.3, 1.1.1.70), encoded by OCPOBL_10960 or OCPOBL_13455.
- H2O + NAD + 4-Trimethylammoniobutanal <-> 2 H+ + NADH + gamma-butyrobetaine in the cytosol. 4-Trimethylammoniobutanal:NAD+ 1-oxidoreductase (EC 1.2.1.3, 1.1.1.70), encoded by OCPOBL_10960 or OCPOBL_13455.
- H2O + NAD + Protocatechuatealdehyde <-> 2 H+ + NADH + Homoprotocatechuate in the cytosol. 3,4-Dihydroxyphenylacetaldehyde:NAD+ oxidoreductase (EC 1.2.1.3, 1.1.1.70), encoded by OCPOBL_10960 or OCPOBL_13455.
- H2O + NAD + 3-Oxo-2-methylpropanoate <-> 2 H+ + NADH + Methylmalonate in the cytosol. (S)-Methylmalonate semialdehyde:NAD+ oxidoreductase (EC 1.2.1.3, 1.1.1.70), encoded by OCPOBL_10960 or OCPOBL_13455.
- H2O + NAD + Imidazole acetaldehyde <-> 2 H+ + NADH + 4-Imidazoleacetate in the cytosol. Imidazole acetaldehyde:NAD+ oxidoreductase (EC 1.2.1.3, 1.1.1.70), encoded by OCPOBL_10960 or OCPOBL_13455.
- H2O + NAD + 3alpha,7alpha-Dihydroxy-5beta-cholestan-26-al <-> 2 H+ + NADH + 3alpha,7alpha-Dihydroxy-5beta-cholestanate in the cytosol. 3alpha,7alpha-Dihydroxy-5beta-cholestan-26-al:NAD+ oxidoreductase (EC 1.2.1.3, 1.1.1.70), encoded by OCPOBL_10960 or OCPOBL_13455.
- H2O + NAD + 3,4-Dihydroxymandelaldehyde <-> 2 H+ + NADH + Dihydroxymandelic acid in the cytosol. 3,4-Dihydroxymandelaldehyde:NAD+ oxidoreductase (EC 1.2.1.3, 1.1.1.70), encoded by OCPOBL_10960 or OCPOBL_13455.
- H2O + NAD + 3-Methoxy-4-hydroxyphenylglycolaldehyde <-> 2 H+ + NADH + Vanillylmandelic acid in the cytosol. 3-Methoxy-4-hydroxyphenylglycolaldehyde:NAD+ oxidoreductase (EC 1.2.1.3, 1.1.1.70), encoded by OCPOBL_10960 or OCPOBL_13455.
- H2O + NAD + 5-Hydroxyindoleacetaldehyde <-> 2 H+ + NADH + 5-Hydroxyindoleacetate in the cytosol. 5-Hydroxyindoleacetaldehyde:NAD+ oxidoreductase (EC 1.2.1.3, 1.1.1.70), encoded by OCPOBL_10960 or OCPOBL_13455.
- H2O + NAD + N4-Acetylaminobutanal <-> 2 H+ + NADH + 4-Acetamidobutanoate in the cytosol. N4-Acetylaminobutanal:NAD+ oxidoreductase (EC 1.2.1.3, 1.1.1.70), encoded by OCPOBL_10960 or OCPOBL_13455.
- H2O + NAD + 2-Chloroethanal <-> 2 H+ + NADH + Chloroacetic acid in the cytosol. Chloroacetaldehyde:NAD+ oxidoreductase (EC 1.2.1.3, 1.1.1.70), encoded by OCPOBL_10960 or OCPOBL_13455.
- H2O + NAD + Perillaldehyde <-> 2 H+ + NADH + Perillic acid in the cytosol. Aldehyde:NAD+ oxidoreductase (EC 1.2.1.3, 1.1.1.70), encoded by OCPOBL_10960 or OCPOBL_13455.
- H2O + NAD + octanal <-> 2 H+ + NADH + octanoate in the cytosol. 1-octanal dehydrogenase (NAD+) (EC 1.2.1.3, 1.1.1.70), encoded by OCPOBL_10960 or OCPOBL_13455.
- H2O + NAD + 1-Octanal <-> 2 H+ + NADH + octanoate in the cytosol. fatty aldehyde dehydrogenase (EC 1.2.1.3, 1.1.1.70), encoded by OCPOBL_10960 or OCPOBL_13455.
- H2O + NAD + 3-Butyn-1-al <-> 2 H+ + NADH + 3-Butynoate in the cytosol. 3-Butyn-1-al:NAD+ oxidoreductase (EC 1.2.1.3, 1.1.1.70), encoded by OCPOBL_10960 or OCPOBL_13455.